One subsystem of Model Exported from COBRA Toolbox (hongzhonglu/yeast_GEM_multi_omics_analysis), a genome-scale metabolic model of Saccharomyces cerevisiae S288C: 20 reactions and 11 genes.

reaction | equation | compartment | EC | gene rule | PMID
2-aceto-2-hydroxybutanoate synthase | 2-oxobutanoate + H+ + pyruvate => (S)-2-acetyl-2-hydroxybutanoate + CO2 | cytoplasm | - | (ILV6 [YCL009C] and ILV2 [YMR108W]) or ILV2 [YMR108W] | -
ketol-acid reductoisomerase (2-aceto-2-hydroxybutanoate) | (S)-2-acetyl-2-hydroxybutanoate + H+ + NADPH => (2R,3R)-2,3-dihydroxy-3-methylpentanoate + NADP(+) | cytoplasm | - | ILV5 [YLR355C] | -
dihydroxy-acid dehydratase (2,3-dihydroxy-3-methylpentanoate) | (2R,3R)-2,3-dihydroxy-3-methylpentanoate => (S)-3-methyl-2-oxopentanoate + H2O | cytoplasm | - | ILV3 [YJR016C] | -
2-oxo-4-methyl-3-carboxypentanoate decarboxylation | (2S)-2-isopropyl-3-oxosuccinate + H+ => 4-methyl-2-oxopentanoate + CO2 | cytoplasm | - | - | -
3-isopropylmalate dehydratase | (2R,3S)-3-isopropylmalate <=> 2-isopropylmaleic acid + H2O | cytoplasm | - | LEU1 [YGL009C] | -
2-isopropylmalate hydratase | 2-isopropylmaleic acid + H2O <=> 2-isopropylmalate | cytoplasm | - | LEU1 [YGL009C] | -
3-isopropylmalate dehydrogenase | (2R,3S)-3-isopropylmalate + NAD => (2S)-2-isopropyl-3-oxosuccinate + H+ + NADH | cytoplasm | - | LEU2 [YCL018W] | -
2-oxo-4-methyl-3-carboxypentanoate decarboxylation | (2S)-2-isopropyl-3-oxosuccinate + H+ => 4-methyl-2-oxopentanoate + CO2 | cytoplasm | - | - | -
leucine transaminase | 2-oxoglutarate + L-leucine <=> 4-methyl-2-oxopentanoate + L-glutamate | cytoplasm | - | BAT2 [YJR148W] | -
isoleucine transaminase | 2-oxoglutarate + L-isoleucine <=> (S)-3-methyl-2-oxopentanoate + L-glutamate | cytoplasm | - | BAT2 [YJR148W] | -
valine transaminase | 2-oxoglutarate + L-valine <=> 3-methyl-2-oxobutanoate + L-glutamate | cytoplasm | - | BAT2 [YJR148W] | -
2-isopropylmalate synthase | 3-methyl-2-oxobutanoate + acetyl-CoA + H2O => 2-isopropylmalate + CoA + H+ | cytoplasm | - | LEU4 [YNL104C] or LEU9 [YOR108W] | -
acetolactate synthase | H+ + 2 pyruvate => 2-acetyllactic acid + CO2 | cytoplasm | - | (ILV6 [YCL009C] and ILV2 [YMR108W]) or ILV2 [YMR108W] | -
acetohydroxy acid isomeroreductase | 2-acetyllactic acid + H+ + NADPH => (R)-2,3-dihydroxy-3-methylbutanoate + NADP(+) | cytoplasm | - | ILV5 [YLR355C] | -
dihydroxy-acid dehydratase (2,3-dihydroxy-3-methylbutanoate) | (R)-2,3-dihydroxy-3-methylbutanoate => 3-methyl-2-oxobutanoate + H2O | cytoplasm | - | ILV3 [YJR016C] | -
2-isopropylmalate synthase | 3-methyl-2-oxobutanoate + acetyl-CoA + H2O => 2-isopropylmalate + CoA + H+ | cytoplasm | - | LEU4 [YNL104C] | -
valine transaminase, mitochondiral | 2-oxoglutarate + L-valine <=> 3-methyl-2-oxobutanoate + L-glutamate | cytoplasm | - | BAT1 [YHR208W] | -
3-Hydroxy-2-methylpropanoyl-CoA hydrolase | H2O + 3-hydroxy-2-methylpropanoyl-CoA => CoA + H+ + 3-hydroxy-2-methylpropanoate | cytoplasm | - | EHD3 [YDR036C] | -
(2R,3S)-3-methylmalate:NAD+ oxidoreductase | NAD + (2R,3S)-3-methylmalate => 2-oxobutanoate + CO2 + NADH | cytoplasm | - | - | -
(S)-3-hydroxyisobutyryl-CoA hydrolase | H2O + 3-hydroxyisobutyryl-CoA <=> CoA + H+ + 3-hydroxyisobutyrate | cytoplasm | - | EHD3 [YDR036C] | -

Subsystem: Valine, leucine and isoleucine metabolism